Glycolysis / Gluconeogenesis in an organism or community that the file does not name
Subsystem of E. coli iJR904 (bioasp/meneco-pp), a genome-scale metabolic model of an organism or community that the file does not name. It holds 18 reactions.
The model file names no subsystems; reactions are grouped by the subsystem or pathway that their identifiers have in BiGG, VMH, KEGG or MetaCyc, so a group may be only a fragment of its pathway.

reaction | equation | compartment | EC | gene rule | PMID
Enolase | D-Glycerate 2-phosphate <=> Phosphoenolpyruvate + H2O | cytosol | 4.2.1.11 | - | -
Pyruvate kinase | ADP C10H12N5O10P2 + H+ + Phosphoenolpyruvate => Pyruvate + ATP C10H12N5O13P3 | cytosol | 2.7.1.40 | - | -
Phosphoenolpyruvate synthase | ATP C10H12N5O13P3 + H2O + Pyruvate => Phosphoenolpyruvate + 2 H+ + Phosphate + AMP C10H12N5O7P | cytosol | 2.7.9.2 | - | -
Fructose-bisphosphate aldolase | D-Fructose 1,6-bisphosphate <=> Glyceraldehyde 3-phosphate + Dihydroxyacetone phosphate | cytosol | 4.1.2.13 | - | -
Triose-phosphate isomerase | Dihydroxyacetone phosphate <=> Glyceraldehyde 3-phosphate | cytosol | 5.3.1.1 | - | -
Fructose 6-phosphate aldolase | D-Fructose 6-phosphate <=> Glyceraldehyde 3-phosphate + Dihydroxyacetone | cytosol | 4.1.2 | - | -
Glyceraldehyde-3-phosphate dehydrogenase | Glyceraldehyde 3-phosphate + NAD+ + Phosphate <=> H+ + 3-Phospho-D-glyceroyl phosphate + NADH | cytosol | 1.2.1.12, 1.2.1.59 | - | -
Phosphoglycerate kinase | 3-Phospho-D-glycerate + ATP C10H12N5O13P3 <=> ADP C10H12N5O10P2 + 3-Phospho-D-glyceroyl phosphate | cytosol | 2.7.2.3 | - | -
Glucose-1-phosphatase | D-Glucose 1-phosphate + H2O => glc-D + Phosphate | periplasm | 3.1.3.10 | - | -
Glucose-6-phosphate phosphatase | D-Glucose 6-phosphate + H2O => Phosphate + glc-D | cytosol | 3.1.3.58, 3.1.3.9 | - | -
Hexokinase (D-glucose:ATP) | ATP C10H12N5O13P3 + glc-D => ADP C10H12N5O10P2 + H+ + D-Glucose 6-phosphate | cytosol | 2.7.1.1, 2.7.1.2 | - | -
Glucose-6-phosphate isomerase | D-Glucose 6-phosphate <=> D-Fructose 6-phosphate | cytosol | 5.3.1.9 | - | -
1,4-alpha-glucan branching enzyme (glycogen -> bglycogen) | Glycogen C6H10O5 => Branching glycogen | cytosol | 2.4.1.18 | - | -
Glycogen phosphorylase | Branching glycogen + Phosphate => D-Glucose 1-phosphate | cytosol | 2.4.1.1 | - | -
Glucose-1-phosphate adenylyltransferase | ATP C10H12N5O13P3 + D-Glucose 1-phosphate + H+ => ADPglucose C16H23N5O15P2 + Diphosphate | cytosol | 2.7.7.27 | - | -
Glycogen synthase (ADPGlc) | ADPglucose C16H23N5O15P2 => Glycogen C6H10O5 + ADP C10H12N5O10P2 + H+ | cytosol | 2.4.1.21 | - | -
Glycogen phosphorylase | Glycogen C6H10O5 + Phosphate => D-Glucose 1-phosphate | cytosol | - | - | -
Glycogen debranching enzyme (bglycogen -> glycogen) | Branching glycogen => Glycogen C6H10O5 | cytosol | 2.4.1.18 | - | -